Pathway: Mycolic acid biosynthesis - Yersinia pestis El Dorado
KEGG pathway ypl00074
Organism: Yersinia pestis El Dorado (Prokaryotes > Bacteria > Enterobacteria > Yersinia)
Genes are placed on KEGG's reference pathway by orthology. The organism may not use every step.
Class: Metabolism > Lipid metabolism

Reactions
* Malonyl-CoA + Acyl-carrier protein => Malonyl-[acyl-carrier protein]. Malonyl-CoA + Acyl-carrier protein <=> CoA + Malonyl-[acyl-carrier protein] (R01626, EC 2.3.1.39). Catalysed by [acyl-carrier-protein] S-malonyltransferase: fabD (CH46_3526), pksC (CH46_3662).
* Apo-[acyl-carrier protein] => Acyl-carrier protein. CoA + Apo-[acyl-carrier protein] <=> Adenosine 3',5'-bisphosphate + Acyl-carrier protein (R01625, EC 2.7.8.7). Catalysed by holo-[acyl-carrier protein] synthase: acpS (CH46_2175); enterobactin synthetase component D / holo-[acyl-carrier protein] synthase: CH46_3545.

Other genes on the map
* acpP (CH46_3524): acyl carrier protein [K02078]
